Valine, leucine and isoleucine degradation in an organism or community that the file does not name
Subsystem of SRR9205717.asm1 (Gibbons-Lab/2021_microbiome_course_data), a genome-scale metabolic model of an organism or community that the file does not name. It holds 8 reactions and 9 genes.
The model file names no subsystems; reactions are grouped by the subsystem or pathway that their identifiers have in BiGG, VMH, KEGG or MetaCyc, so a group may be only a fragment of its pathway.

1. 2 Methylprop 2 enoyl CoA  2 Methylbut 2 enoyl CoA (ECOAH9ir), EC 4.2.1.17
   Trans-2-Methylbut-2-enoyl-CoA + H2O -> (S)-3-Hydroxy-2-methylbutyryl-CoA  (cytosol)
   Genes: k141_104_39

2. 3 hydroxyacyl CoA dehydrogenase  2 Methylacetoacetyl CoA (HACD9), EC 1.1.1.178, 1.1.1.35
   (S)-3-Hydroxy-2-methylbutyryl-CoA + NAD+ <-> 2-Methyl-3-acetoacetyl-CoA + H+ + NADH  (cytosol)
   Genes: k141_65_433

3. 2-Methylacetyl-CoA thiolase (MACCOAT), EC 2.3.1.16, 2.3.1.9
   2-Methyl-3-acetoacetyl-CoA + CoA -> Acetyl-CoA + Propanoyl-CoA  (cytosol)

4. Methylcrotonoyl-CoA carboxylase (MCCC), EC 6.4.1.4
   3-Methylbut-2-enoyl-CoA + ATP + Bicarbonate -> 3-Methylglutaconyl-CoA + ADP + H+ + Phosphate  (cytosol)
   Genes: (k141_131_6 and k141_61_104) or (k141_131_6 and k141_98_320)

5. Methylglutaconyl-CoA hydratase (MGCH), EC 4.2.1.18
   3-Methylglutaconyl-CoA + H2O <-> Hydroxymethylglutaryl CoA  (cytosol)

6. 2-oxoisovalerate dehydrogenase (acylating; 4-methyl-2-oxopentaoate) (OIVD1r), EC 1.2.1.25
   4-Methyl-2-oxopentanoate + CoA + NAD+ <-> CO2 + Isovaleryl-CoA + NADH  (cytosol)
   Genes: (k141_109_43 and k141_34_31) or (k141_119_90 and k141_34_31) or (k141_34_31 and k141_34_32) or (k141_109_43 and k141_34_31 and k141_34_32) or (k141_119_90 and k141_34_31 and k141_34_32)

7. 2-oxoisovalerate dehydrogenase (acylating; 3-methyl-2-oxobutanoate) (OIVD2), EC 1.2.1.25
   3-Methyl-2-oxobutanoate + CoA + NAD+ -> CO2 + Isobutyryl-CoA + NADH  (cytosol)
   Genes: (k141_109_43 and k141_34_31) or (k141_119_90 and k141_34_31) or (k141_34_31 and k141_34_32) or (k141_109_43 and k141_34_31 and k141_34_32) or (k141_119_90 and k141_34_31 and k141_34_32)

8. 2-oxoisovalerate dehydrogenase (acylating; 3-methyl-2-oxopentanoate) (OIVD3), EC 1.2.1.25
   (S)-3-Methyl-2-oxopentanoate + CoA + NAD+ -> 2-Methylbutanoyl-CoA + CO2 + NADH  (cytosol)
   Genes: (k141_109_43 and k141_34_31) or (k141_119_90 and k141_34_31) or (k141_34_31 and k141_34_32) or (k141_109_43 and k141_34_31 and k141_34_32) or (k141_119_90 and k141_34_31 and k141_34_32)